One subsystem of Path2Models BMID000000141645, a genome-scale metabolic model of Lactobacillus casei (strain ATCC 334): 1 reaction and 1 gene.
The model assigns no subsystems; reactions are grouped by the KEGG pathway of their KEGG reaction, so a group may be only a fragment of its pathway. Arrows are two-way because the pipeline did not curate directions.

- H(+) + GDP-alpha-D-mannose + Dolichyl phosphate ⇌ Dolichyl phosphate D-mannose + GDP(2-) in the intracellular. GDPmannose:dolichyl-phosphate O-beta-D-mannosyltransferase (EC 2.4.1.83), encoded by LSEI_0708.

Subsystem: N-Glycan biosynthesis